superpathway of glucose and xylose degradation in Bacteroides uniformis ATCC 8492
Subsystem of Generated by homology with MetaCyc database (JunGeng/Microbiota-D3), a genome-scale metabolic model of Bacteroides uniformis ATCC 8492. It holds 7 reactions and 9 genes.

1. 2,3-bisphosphoglycerate-independent phosphoglycerate mutase;2,3-bisphosphoglycerate-dependent phosphoglycerate mutase;cofactor-independent phosphoglycerate mutase (3PGAREARR-RXN), EC 5.4.2.12
   2-phospho-D-glycerate <-> 3-phospho-D-glycerate  (system)
   Genes: QWU49_RS07225 or gpmI

2. phosphoglycerate kinase;3-phosphoglycerate kinase (PHOSGLYPHOS-RXN), EC 2.7.2.3
   ATP + 3-phospho-D-glycerate <-> ADP + 3-phospho-D-glyceroyl-phosphate  (system)
   Genes: QWU49_RS10265

3. glyceraldehyde-3-phosphate dehydrogenase;NAD-dependent glyceraldehyde-3-phosphate dehydrogenase;NAD+-dependent glyceraldehyde-3-phosphate dehydrogenase;glyceraldehyde 3-phosphate dehydrogenase (GAPOXNPHOSPHN-RXN), EC 1.2.1.12
   D-glyceraldehyde 3-phosphate + NAD+ + phosphate <-> 3-phospho-D-glyceroyl-phosphate + NADH + H+  (system)
   Genes: gap

4. transketolase;D-fructose 6-phosphate:D-glyceraldehyde-3-phosphate glycolaldehydetransferase (2TRANSKETO-RXN), EC 2.2.1.1
   D-erythrose 4-phosphate + D-xylulose 5-phosphate <-> beta-D-fructofuranose 6-phosphate + D-glyceraldehyde 3-phosphate  (system)
   Genes: QWU49_RS11450 or QWU49_RS02770

5. enolase;phosphoglycerate enolase;phosphopyruvate hydratase (2PGADEHYDRAT-RXN), EC 4.2.1.11
   2-phospho-D-glycerate <-> phosphoenolpyruvate + H2O  (system)
   Genes: eno or eno

6. pyruvate kinase (PEPDEPHOS-RXN), EC 2.7.1.40
   ADP + phosphoenolpyruvate + H+ -> ATP + pyruvate  (system)
   Genes: pyk

7. D-lactate dehydrogenase (DLACTDEHYDROGNAD-RXN), EC 1.1.1.28
   NADH + H+ + pyruvate -> (R)-lactate + NAD+  (system)
   Genes: QWU49_RS17200